One subsystem of Model Exported from COBRA Toolbox (hongzhonglu/yeast_GEM_multi_omics_analysis), a genome-scale metabolic model of Saccharomyces cerevisiae S288C: 5 reactions and 7 genes.

1. glucosamine-6-phosphate deaminase
   alpha-D-glucosamine 6-phosphate + H2O -> ammonium + D-fructose 6-phosphate  (cytoplasm)

2. UDP-N-acetylglucosamine diphosphorylase
   H+ + N-acetyl-alpha-D-glucosamine 1-phosphate + UTP <-> diphosphate + UDP-N-acetyl-alpha-D-glucosamine  (cytoplasm)
   Genes: QRI1

3. chitin synthase
   UDP-N-acetyl-alpha-D-glucosamine -> chitin + H+ + UDP  (cytoplasm)
   Genes: CHS3 or CHS2 or CHS1

4. NADH:ferricytochrome-b5 oxidoreductase
   NADH + 2 Ferricytochrome b5 <-> H+ + NAD + 2 Ferrocytochrome b5  (cytoplasm)
   Genes: CBR1 or PGA3
   Note: added after new annotation (PR #142)

5. NADH-cytochrome b5 reductase 1 (EC 1.6.2.2) (Microsomal cytochrome b reductase) (P35)
   NADH + 2 Ferricytochrome b5 <-> H+ + NAD + 2 Ferrocytochrome b5  (cytoplasm)
   Genes: CBR1 or MCR1 or PGA3
   Note: added after new annotation (PR #142)

Subsystem: Amino sugar and nucleotide sugar metabolism